One subsystem of AGORA2 Escherichia coli P0298942 14, a genome-scale metabolic model of Escherichia coli P0298942 14, version 2.01: 1147 reactions (part 1 of 5).

1. 1,5-Diaminopentane diffusion extracellular to periplasm
   1,5-Diaminopentane [extracellular space] ⇌ 1,5-Diaminopentane [periplasm]

2. Lysine/Cadaverine antiporter, periplasmatic
   1,5-Diaminopentane [cytosol] + H+ [periplasm] + L-lysine [periplasm] ⇌ 1,5-Diaminopentane [periplasm] + H+ [cytosol] + L-lysine [cytosol]

3. L-lysine reversible transport via proton symport, periplasmatic
   H+ [periplasm] + L-lysine [periplasm] ⇌ H+ [cytosol] + L-lysine [cytosol]

4. L-lysine transport out via proton antiport (cytoplasm to extracellular), periplasmatic
   H+ [periplasm] + L-lysine [cytosol] → H+ [cytosol] + L-lysine [periplasm]

5. L-lysine diffusion extracellular to periplasm
   L-lysine [extracellular space] ⇌ L-lysine [periplasm]

6. 1,5-Diaminopentane (cadaverine) export, periplasmatic
   1,5-Diaminopentane [cytosol] → 1,5-Diaminopentane [periplasm]

7. 1-hydroxy S-ibuprofen-glucuronide diffusion extracellular to periplasm
   1-hydroxy S-ibuprofen-glucuronide [extracellular space] ⇌ 1-hydroxy S-ibuprofen-glucuronide [periplasm]

8. Glucuronate transport in via proton symport (in),1-hydroxy S-ibuprofen-glucuronide, periplasmatic
   1-hydroxy S-ibuprofen-glucuronide [periplasm] + H+ [periplasm] → 1-hydroxy S-ibuprofen-glucuronide [cytosol] + H+ [cytosol]

9. beta-glucuronidase reaction product export,1-hydroxy S-ibuprofen, periplasmatic
   1-hydroxy S-ibuprofen [cytosol] → 1-hydroxy S-ibuprofen [periplasm]

10. 1-hydroxy S-ibuprofen diffusion extracellular to periplasm
   1-hydroxy S-ibuprofen [extracellular space] ⇌ 1-hydroxy S-ibuprofen [periplasm]

11. 1-OH-midazolam-glucuronide diffusion extracellular to periplasm
   1-OH-midazolam-glucuronide [extracellular space] ⇌ 1-OH-midazolam-glucuronide [periplasm]

12. Glucuronate transport in via proton symport 1-OH-midazolam-glucuronide, periplasmatic
   1-OH-midazolam-glucuronide [periplasm] + H+ [periplasm] → 1-OH-midazolam-glucuronide [cytosol] + H+ [cytosol]

13. beta-glucuronidase reaction product export 1-OH-midazolam, periplasmatic
   1-OH-midazolam [cytosol] → 1-OH-midazolam [periplasm]

14. 1-OH-midazolam diffusion extracellular to periplasm
   1-OH-midazolam [extracellular space] ⇌ 1-OH-midazolam [periplasm]

15. 2-Dehydro-3-deoxy-D-gluconate diffusion extracellular to periplasm
   2-Dehydro-3-deoxy-D-gluconate [extracellular space] ⇌ 2-Dehydro-3-deoxy-D-gluconate [periplasm]

16. 2-dehydro-3-deoxy-D-gluconate transport via proton symport, reversible, periplasmatic
   2-Dehydro-3-deoxy-D-gluconate [periplasm] + H+ [periplasm] ⇌ 2-Dehydro-3-deoxy-D-gluconate [cytosol] + H+ [cytosol]

17. 2-Demethylmenaquinone 8 diffusion extracellular to periplasm
   2-Demethylmenaquinone 8 [extracellular space] ⇌ 2-Demethylmenaquinone 8 [periplasm]

18. 2-Demethylmenaquinone 8 uptake via ABC transporter, periplasmatic
   2-Demethylmenaquinone 8 [periplasm] + ATP [cytosol] + H2O [cytosol] → 2-Demethylmenaquinone 8 [cytosol] + ADP [cytosol] + H+ [cytosol] + phosphate [cytosol]

19. 2-hydroxy-atorvastatin-acyl-glucuronide diffusion extracellular to periplasm
   2-hydroxy-atorvastatin-acyl-glucuronide [extracellular space] ⇌ 2-hydroxy-atorvastatin-acyl-glucuronide [periplasm]

20. Glucuronate transport in via proton symport 2-hydroxy-atorvastatin-acyl-glucuronide, periplasmatic
   2-hydroxy-atorvastatin-acyl-glucuronide [periplasm] + H+ [periplasm] → 2-hydroxy-atorvastatin-acyl-glucuronide [cytosol] + H+ [cytosol]

21. beta-glucuronidase reaction product export 2-hydroxy-atorvastatin-acid / ortho-hydroxy-atorvastatin acid, periplasmatic
   2-hydroxy-atorvastatin-acid / ortho-hydroxy-atorvastatin acid [cytosol] → 2-hydroxy-atorvastatin-acid / ortho-hydroxy-atorvastatin acid [periplasm]

22. 2-hydroxy-atorvastatin-acid / ortho-hydroxy-atorvastatin acid diffusion extracellular to periplasm
   2-hydroxy-atorvastatin-acid / ortho-hydroxy-atorvastatin acid [extracellular space] ⇌ 2-hydroxy-atorvastatin-acid / ortho-hydroxy-atorvastatin acid [periplasm]

23. 2-hydroxy-atorvastatin-lactone-glucuronide diffusion extracellular to periplasm
   2-hydroxy-atorvastatin-lactone-glucuronide [extracellular space] ⇌ 2-hydroxy-atorvastatin-lactone-glucuronide [periplasm]

24. Glucuronate transport in via proton symport 2-hydroxy-atorvastatin-lactone-glucuronide, periplasmatic
   2-hydroxy-atorvastatin-lactone-glucuronide [periplasm] + H+ [periplasm] → 2-hydroxy-atorvastatin-lactone-glucuronide [cytosol] + H+ [cytosol]

25. beta-glucuronidase reaction product export 2-hydroxy-atorvastatin-lactone / ortho-hydroxy-atorvastatin lactone, periplasmatic
   2-hydroxy-atorvastatin-lactone / ortho-hydroxy-atorvastatin lactone [cytosol] → 2-hydroxy-atorvastatin-lactone / ortho-hydroxy-atorvastatin lactone [periplasm]

26. 2-hydroxy-atorvastatin-lactone / ortho-hydroxy-atorvastatin lactone diffusion extracellular to periplasm
   2-hydroxy-atorvastatin-lactone / ortho-hydroxy-atorvastatin lactone [extracellular space] ⇌ 2-hydroxy-atorvastatin-lactone / ortho-hydroxy-atorvastatin lactone [periplasm]

27. 2-hydroxy S-ibuprofen-glucuronide diffusion extracellular to periplasm
   2-hydroxy S-ibuprofen-glucuronide [extracellular space] ⇌ 2-hydroxy S-ibuprofen-glucuronide [periplasm]

28. Glucuronate transport in via proton symport (in),2-hydroxy S-ibuprofen-glucuronide, periplasmatic
   2-hydroxy S-ibuprofen-glucuronide [periplasm] + H+ [periplasm] → 2-hydroxy S-ibuprofen-glucuronide [cytosol] + H+ [cytosol]

29. beta-glucuronidase reaction product export,2-hydroxy-S-ibuprofen, periplasmatic
   2-hydroxy-S-ibuprofen [cytosol] → 2-hydroxy-S-ibuprofen [periplasm]

30. 2-hydroxy-S-ibuprofen diffusion extracellular to periplasm
   2-hydroxy-S-ibuprofen [extracellular space] ⇌ 2-hydroxy-S-ibuprofen [periplasm]

31. 2-Hydroxyphenylacetate diffusion extracellular to periplasm
   2-Hydroxyphenylacetate [extracellular space] ⇌ 2-Hydroxyphenylacetate [periplasm]

32. 2-Hydroxyphenylacetate transport in via proton symport reversible, periplasmatic
   2-Hydroxyphenylacetate [periplasm] + H+ [periplasm] ⇌ 2-Hydroxyphenylacetate [cytosol] + H+ [cytosol]

33. 2-Oxobutanoate diffusion extracellular to periplasm
   2-Oxobutanoate [extracellular space] ⇌ 2-Oxobutanoate [periplasm]

34. 2-Oxobutanoate transport via proton symport, reversible, periplasmatic
   2-Oxobutanoate [periplasm] + H+ [periplasm] ⇌ 2-Oxobutanoate [cytosol] + H+ [cytosol]

35. 2-Hydroxy Carbamazepine Glucuronide diffusion extracellular to periplasm
   2-Hydroxy Carbamazepine Glucuronide [extracellular space] ⇌ 2-Hydroxy Carbamazepine Glucuronide [periplasm]

36. Glucuronate transport in via proton symport 2-Hydroxy Carbamazepine Glucuronide, periplasmatic
   2-Hydroxy Carbamazepine Glucuronide [periplasm] + H+ [periplasm] → 2-Hydroxy Carbamazepine Glucuronide [cytosol] + H+ [cytosol]

37. beta-glucuronidase reaction product export 2-Hydroxycarbamazepine, periplasmatic
   2-Hydroxycarbamazepine [cytosol] → 2-Hydroxycarbamazepine [periplasm]

38. 2-Hydroxycarbamazepine diffusion extracellular to periplasm
   2-Hydroxycarbamazepine [extracellular space] ⇌ 2-Hydroxycarbamazepine [periplasm]

39. 2-Hydroxymetronidazole Glucuronide diffusion extracellular to periplasm
   2-Hydroxymetronidazole Glucuronide [extracellular space] ⇌ 2-Hydroxymetronidazole Glucuronide [periplasm]

40. Glucuronate transport in via proton symport 2-Hydroxymetronidazole Glucuronide, periplasmatic
   2-Hydroxymetronidazole Glucuronide [periplasm] + H+ [periplasm] → 2-Hydroxymetronidazole Glucuronide [cytosol] + H+ [cytosol]

41. beta-glucuronidase reaction product export 2-Hydroxymetronidazole, periplasmatic
   2-Hydroxymetronidazole [cytosol] → 2-Hydroxymetronidazole [periplasm]

42. 2-Hydroxymetronidazole diffusion extracellular to periplasm
   2-Hydroxymetronidazole [extracellular space] ⇌ 2-Hydroxymetronidazole [periplasm]

43. (3,4-dihydroxyphenyl)acetate diffusion extracellular to periplasm
   (3,4-dihydroxyphenyl)acetate [extracellular space] ⇌ (3,4-dihydroxyphenyl)acetate [periplasm]

44. (3,4-dihydroxyphenyl)acetate transport in via proton symport reversible, periplasmatic
   (3,4-dihydroxyphenyl)acetate [periplasm] + H+ [periplasm] ⇌ (3,4-dihydroxyphenyl)acetate [cytosol] + H+ [cytosol]

45. L-dopa diffusion extracellular to periplasm
   L-dopa [extracellular space] ⇌ L-dopa [periplasm]

46. L-Dopa/Dopamine antiport, periplasmatic
   L-dopa [periplasm] + Dopamine [cytosol] ⇌ L-dopa [cytosol] + Dopamine [periplasm]

47. Dopamine diffusion extracellular to periplasm
   Dopamine [extracellular space] ⇌ Dopamine [periplasm]

48. 3-hydroxy S-ibuprofen-glucuronide diffusion extracellular to periplasm
   3-hydroxy S-ibuprofen-glucuronide [extracellular space] ⇌ 3-hydroxy S-ibuprofen-glucuronide [periplasm]

49. Glucuronate transport in via proton symport (in),3-hydroxy S-ibuprofen-glucuronide, periplasmatic
   3-hydroxy S-ibuprofen-glucuronide [periplasm] + H+ [periplasm] → 3-hydroxy S-ibuprofen-glucuronide [cytosol] + H+ [cytosol]

50. beta-glucuronidase reaction product export,3-hydroxy S-ibuprofen, periplasmatic
   3-hydroxy S-ibuprofen [cytosol] → 3-hydroxy S-ibuprofen [periplasm]

51. 3-hydroxy S-ibuprofen diffusion extracellular to periplasm
   3-hydroxy S-ibuprofen [extracellular space] ⇌ 3-hydroxy S-ibuprofen [periplasm]

52. 3-Hydroxyphenylacetate diffusion extracellular to periplasm
   3-Hydroxyphenylacetate [extracellular space] ⇌ 3-Hydroxyphenylacetate [periplasm]

53. 3-Hydroxyphenylacetate transport in via proton symport reversible, periplasmatic
   3-Hydroxyphenylacetate [periplasm] + H+ [periplasm] ⇌ 3-Hydroxyphenylacetate [cytosol] + H+ [cytosol]

54. beta-glucuronidase reaction product export 3-methoxy-acetaminophen, periplasmatic
   3-methoxy-acetaminophen [cytosol] → 3-methoxy-acetaminophen [periplasm]

55. 3-methoxy-acetaminophen diffusion extracellular to periplasm
   3-methoxy-acetaminophen [extracellular space] ⇌ 3-methoxy-acetaminophen [periplasm]

56. 3-Hydroxy Carbamazepine Glucuronide diffusion extracellular to periplasm
   3-Hydroxy Carbamazepine Glucuronide [extracellular space] ⇌ 3-Hydroxy Carbamazepine Glucuronide [periplasm]

57. Glucuronate transport in via proton symport 3-Hydroxy Carbamazepine Glucuronide, periplasmatic
   3-Hydroxy Carbamazepine Glucuronide [periplasm] + H+ [periplasm] → 3-Hydroxy Carbamazepine Glucuronide [cytosol] + H+ [cytosol]

58. beta-glucuronidase reaction product export 3-Hydroxycarbamazepine, periplasmatic
   3-Hydroxycarbamazepine [cytosol] → 3-Hydroxycarbamazepine [periplasm]

59. 3-Hydroxycarbamazepine diffusion extracellular to periplasm
   3-Hydroxycarbamazepine [extracellular space] ⇌ 3-Hydroxycarbamazepine [periplasm]

60. 3-Hydroxydesloratadine Glucuronide diffusion extracellular to periplasm
   3-Hydroxydesloratadine Glucuronide [extracellular space] ⇌ 3-Hydroxydesloratadine Glucuronide [periplasm]

61. Glucuronate transport in via proton symport 3-Hydroxydesloratadine Glucuronide, periplasmatic
   3-Hydroxydesloratadine Glucuronide [periplasm] + H+ [periplasm] → 3-Hydroxydesloratadine Glucuronide [cytosol] + H+ [cytosol]

62. beta-glucuronidase reaction product export 3-Hydroxydesloratadine, periplasmatic
   3-Hydroxydesloratadine [cytosol] → 3-Hydroxydesloratadine [periplasm]

63. 3-Hydroxydesloratadine diffusion extracellular to periplasm
   3-Hydroxydesloratadine [extracellular space] ⇌ 3-Hydroxydesloratadine [periplasm]

64. 3-Hydroxy N-Desethylamiodarone Glucuronide (3-Hydroxy_MDEA_Glc) (M15) diffusion extracellular to periplasm
   3-Hydroxy N-Desethylamiodarone Glucuronide (3-Hydroxy_MDEA_Glc) (M15) [extracellular space] ⇌ 3-Hydroxy N-Desethylamiodarone Glucuronide (3-Hydroxy_MDEA_Glc) (M15) [periplasm]

65. Glucuronate transport in via proton symport 3-Hydroxy N-Desethylamiodarone Glucuronide (3-Hydroxy_MDEA_Glc) (M15), periplasmatic
   3-Hydroxy N-Desethylamiodarone Glucuronide (3-Hydroxy_MDEA_Glc) (M15) [periplasm] + H+ [periplasm] → 3-Hydroxy N-Desethylamiodarone Glucuronide (3-Hydroxy_MDEA_Glc) (M15) [cytosol] + H+ [cytosol]

66. beta-glucuronidase reaction product export 3-Hydroxy N-Desethylamiodarone (3-Hydroxy_MDEA) (M8), periplasmatic
   3-Hydroxy N-Desethylamiodarone (3-Hydroxy_MDEA) (M8) [cytosol] → 3-Hydroxy N-Desethylamiodarone (3-Hydroxy_MDEA) (M8) [periplasm]

67. 3-Hydroxy N-Desethylamiodarone (3-Hydroxy_MDEA) (M8) diffusion extracellular to periplasm
   3-Hydroxy N-Desethylamiodarone (3-Hydroxy_MDEA) (M8) [extracellular space] ⇌ 3-Hydroxy N-Desethylamiodarone (3-Hydroxy_MDEA) (M8) [periplasm]

68. 3-Hydroxymorphinan O-Glucuronide diffusion extracellular to periplasm
   3-Hydroxymorphinan O-Glucuronide [extracellular space] ⇌ 3-Hydroxymorphinan O-Glucuronide [periplasm]

69. Glucuronate transport in via proton symport 3-Hydroxymorphinan O-Glucuronide, periplasmatic
   3-Hydroxymorphinan O-Glucuronide [periplasm] + H+ [periplasm] → 3-Hydroxymorphinan O-Glucuronide [cytosol] + H+ [cytosol]

70. beta-glucuronidase reaction product export 3-Hydroxymorphinan, periplasmatic
   3-Hydroxymorphinan [cytosol] → 3-Hydroxymorphinan [periplasm]

71. 3-Hydroxymorphinan diffusion extracellular to periplasm
   3-Hydroxymorphinan [extracellular space] ⇌ 3-Hydroxymorphinan [periplasm]

72. 4-Aminobutanoate diffusion extracellular to periplasm
   4-Aminobutanoate [extracellular space] ⇌ 4-Aminobutanoate [periplasm]

73. 4-aminobutyrate reversible transport in via proton symport, irreversible, periplasmatic
   4-Aminobutanoate [periplasm] + H+ [periplasm] → 4-Aminobutanoate [cytosol] + H+ [cytosol]

74. 4-aminobutyrate/glutamate antiport, periplasmatic
   4-Aminobutanoate [cytosol] + L-glutamate [periplasm] ⇌ 4-Aminobutanoate [periplasm] + L-glutamate [cytosol]

75. 4-Aminobenzoate diffusion extracellular to periplasm
   4-Aminobenzoate [extracellular space] ⇌ 4-Aminobenzoate [periplasm]

76. 4-aminobenzoic acid transport via proton symport, periplasmatic
   4-Aminobenzoate [periplasm] + H+ [periplasm] → 4-Aminobenzoate [cytosol] + H+ [cytosol]

77. 4-Dehydroxytempol 1-O-Glucuronide diffusion extracellular to periplasm
   4-Dehydroxytempol 1-O-Glucuronide [extracellular space] ⇌ 4-Dehydroxytempol 1-O-Glucuronide [periplasm]

78. Glucuronate transport in via proton symport 4-Dehydroxytempol 1-O-Glucuronide, periplasmatic
   4-Dehydroxytempol 1-O-Glucuronide [periplasm] + H+ [periplasm] → 4-Dehydroxytempol 1-O-Glucuronide [cytosol] + H+ [cytosol]

79. beta-glucuronidase reaction product export 4-Dehydroxytempol, periplasmatic
   4-Dehydroxytempol [cytosol] → 4-Dehydroxytempol [periplasm]

80. 4-Dehydroxytempol diffusion extracellular to periplasm
   4-Dehydroxytempol [extracellular space] ⇌ 4-Dehydroxytempol [periplasm]

81. 4-OH-midazolam-glucuronide diffusion extracellular to periplasm
   4-OH-midazolam-glucuronide [extracellular space] ⇌ 4-OH-midazolam-glucuronide [periplasm]

82. Glucuronate transport in via proton symport 4-OH-midazolam-glucuronide, periplasmatic
   4-OH-midazolam-glucuronide [periplasm] + H+ [periplasm] → 4-OH-midazolam-glucuronide [cytosol] + H+ [cytosol]

83. beta-glucuronidase reaction product export 4-OH-midazolam, periplasmatic
   4-OH-midazolam [cytosol] → 4-OH-midazolam [periplasm]

84. 4-OH-midazolam diffusion extracellular to periplasm
   4-OH-midazolam [extracellular space] ⇌ 4-OH-midazolam [periplasm]

85. 4-Hydroxydiclofenac Glucuronide diffusion extracellular to periplasm
   4-Hydroxydiclofenac Glucuronide [extracellular space] ⇌ 4-Hydroxydiclofenac Glucuronide [periplasm]

86. Glucuronate transport in via proton symport 4-Hydroxydiclofenac Glucuronide, periplasmatic
   4-Hydroxydiclofenac Glucuronide [periplasm] + H+ [periplasm] → 4-Hydroxydiclofenac Glucuronide [cytosol] + H+ [cytosol]

87. beta-glucuronidase reaction product export 4-Hydroxydiclofenac, periplasmatic
   4-Hydroxydiclofenac [cytosol] → 4-Hydroxydiclofenac [periplasm]

88. 4-Hydroxydiclofenac diffusion extracellular to periplasm
   4-Hydroxydiclofenac [extracellular space] ⇌ 4-Hydroxydiclofenac [periplasm]

89. 4-Hydroxybenzyl Ketoprofen Glucuronide diffusion extracellular to periplasm
   4-Hydroxybenzyl Ketoprofen Glucuronide [extracellular space] ⇌ 4-Hydroxybenzyl Ketoprofen Glucuronide [periplasm]

90. Glucuronate transport in via proton symport 4-Hydroxybenzyl Ketoprofen Glucuronide, periplasmatic
   4-Hydroxybenzyl Ketoprofen Glucuronide [periplasm] + H+ [periplasm] → 4-Hydroxybenzyl Ketoprofen Glucuronide [cytosol] + H+ [cytosol]

91. beta-glucuronidase reaction product export 4-Hydroxybenzyl Ketoprofen, periplasmatic
   4-Hydroxybenzyl Ketoprofen [cytosol] → 4-Hydroxybenzyl Ketoprofen [periplasm]

92. 4-Hydroxybenzyl Ketoprofen diffusion extracellular to periplasm
   4-Hydroxybenzyl Ketoprofen [extracellular space] ⇌ 4-Hydroxybenzyl Ketoprofen [periplasm]

93. 4-Hydroxy Levamisole Glucuronide diffusion extracellular to periplasm
   4-Hydroxy Levamisole Glucuronide [extracellular space] ⇌ 4-Hydroxy Levamisole Glucuronide [periplasm]

94. Glucuronate transport in via proton symport 4-Hydroxy Levamisole Glucuronide, periplasmatic
   4-Hydroxy Levamisole Glucuronide [periplasm] + H+ [periplasm] → 4-Hydroxy Levamisole Glucuronide [cytosol] + H+ [cytosol]

95. beta-glucuronidase reaction product export 4-Hydroxy Levamisole (M1), periplasmatic
   4-Hydroxy Levamisole (M1) [cytosol] → 4-Hydroxy Levamisole (M1) [periplasm]

96. 4-Hydroxy Levamisole (M1) diffusion extracellular to periplasm
   4-Hydroxy Levamisole (M1) [extracellular space] ⇌ 4-Hydroxy Levamisole (M1) [periplasm]

97. 4-Hydroxymethamphetamine Glucuronide diffusion extracellular to periplasm
   4-Hydroxymethamphetamine Glucuronide [extracellular space] ⇌ 4-Hydroxymethamphetamine Glucuronide [periplasm]

98. Glucuronate transport in via proton symport 4-Hydroxymethamphetamine Glucuronide, periplasmatic
   4-Hydroxymethamphetamine Glucuronide [periplasm] + H+ [periplasm] → 4-Hydroxymethamphetamine Glucuronide [cytosol] + H+ [cytosol]

99. beta-glucuronidase reaction product export 4-Hydroxymethamphetamine, periplasmatic
   4-Hydroxymethamphetamine [cytosol] → 4-Hydroxymethamphetamine [periplasm]

100. 4-Hydroxymethamphetamine diffusion extracellular to periplasm
   4-Hydroxymethamphetamine [extracellular space] ⇌ 4-Hydroxymethamphetamine [periplasm]

101. 4-Hydroxypropranolol Glucuronide diffusion extracellular to periplasm
   4-Hydroxypropranolol Glucuronide [extracellular space] ⇌ 4-Hydroxypropranolol Glucuronide [periplasm]

102. Glucuronate transport in via proton symport 4-Hydroxypropranolol Glucuronide, periplasmatic
   4-Hydroxypropranolol Glucuronide [periplasm] + H+ [periplasm] → 4-Hydroxypropranolol Glucuronide [cytosol] + H+ [cytosol]

103. beta-glucuronidase reaction product export 4-Hydroxypropanolol, periplasmatic
   4-Hydroxypropanolol [cytosol] → 4-Hydroxypropanolol [periplasm]

104. 4-Hydroxypropanolol diffusion extracellular to periplasm
   4-Hydroxypropanolol [extracellular space] ⇌ 4-Hydroxypropanolol [periplasm]

105. 4-Hydroxy Triazolam Glucuronide diffusion extracellular to periplasm
   4-Hydroxy Triazolam Glucuronide [extracellular space] ⇌ 4-Hydroxy Triazolam Glucuronide [periplasm]

106. Glucuronate transport in via proton symport 4-Hydroxy Triazolam Glucuronide, periplasmatic
   4-Hydroxy Triazolam Glucuronide [periplasm] + H+ [periplasm] → 4-Hydroxy Triazolam Glucuronide [cytosol] + H+ [cytosol]

107. beta-glucuronidase reaction product export 4-Hydroxytriazolam, periplasmatic
   4-Hydroxytriazolam [cytosol] → 4-Hydroxytriazolam [periplasm]

108. 4-Hydroxytriazolam diffusion extracellular to periplasm
   4-Hydroxytriazolam [extracellular space] ⇌ 4-Hydroxytriazolam [periplasm]

109. 4-Hydroxyvoriconazole Glucuronide diffusion extracellular to periplasm
   4-Hydroxyvoriconazole Glucuronide [extracellular space] ⇌ 4-Hydroxyvoriconazole Glucuronide [periplasm]

110. Glucuronate transport in via proton symport 4-Hydroxyvoriconazole Glucuronide, periplasmatic
   4-Hydroxyvoriconazole Glucuronide [periplasm] + H+ [periplasm] → 4-Hydroxyvoriconazole Glucuronide [cytosol] + H+ [cytosol]

111. beta-glucuronidase reaction product export 4-Hydroxyvoriconazole, periplasmatic
   4-Hydroxyvoriconazole [cytosol] → 4-Hydroxyvoriconazole [periplasm]

112. 4-Hydroxyvoriconazole diffusion extracellular to periplasm
   4-Hydroxyvoriconazole [extracellular space] ⇌ 4-Hydroxyvoriconazole [periplasm]

113. 5-aminosalicylic acid (Mesalamine) diffusion extracellular to periplasm
   5-Aminosalicylic Acid (Mesalamine) [extracellular space] ⇌ 5-Aminosalicylic Acid (Mesalamine) [periplasm]

114. 5-aminosalicylic acid permease, periplasmatic
   5-Aminosalicylic Acid (Mesalamine) [periplasm] ⇌ 5-Aminosalicylic Acid (Mesalamine) [cytosol]

115. 5-Fluorouracil diffusion extracellular to periplasm
   5-Fluorouracil [extracellular space] ⇌ 5-Fluorouracil [periplasm]

116. 5-Fluorouracil transport via Faciliated Diffusion, periplasmatic
   5-Fluorouracil [periplasm] ⇌ 5-Fluorouracil [cytosol]

117. 5-Methyltetrahydrofolate diffusion extracellular to periplasm
   5-Methyltetrahydrofolate [extracellular space] ⇌ 5-Methyltetrahydrofolate [periplasm]

118. 5-hydroxy-fluvastatin-glucuronide diffusion extracellular to periplasm
   5-hydroxy-fluvastatin-glucuronide [extracellular space] ⇌ 5-hydroxy-fluvastatin-glucuronide [periplasm]

119. Glucuronate transport in via proton symport 5-hydroxy-fluvastatin-glucuronide, periplasmatic
   5-hydroxy-fluvastatin-glucuronide [periplasm] + H+ [periplasm] → 5-hydroxy-fluvastatin-glucuronide [cytosol] + H+ [cytosol]

120. beta-glucuronidase reaction product export 5-hydroxy-fluvastatin, periplasmatic
   5-hydroxy-fluvastatin [cytosol] → 5-hydroxy-fluvastatin [periplasm]

121. 5-hydroxy-fluvastatin diffusion extracellular to periplasm
   5-hydroxy-fluvastatin [extracellular space] ⇌ 5-hydroxy-fluvastatin [periplasm]

122. 5-Hydroxy-Sulfapyridine-O-Glucuronide diffusion extracellular to periplasm
   5-Hydroxy-Sulfapyridine-O-Glucuronide [extracellular space] ⇌ 5-Hydroxy-Sulfapyridine-O-Glucuronide [periplasm]

123. Glucuronate transport in via proton symport 5-Hydroxy-Sulfapyridine-O-Glucuronide, periplasmatic
   5-Hydroxy-Sulfapyridine-O-Glucuronide [periplasm] + H+ [periplasm] → 5-Hydroxy-Sulfapyridine-O-Glucuronide [cytosol] + H+ [cytosol]

124. beta-glucuronidase reaction product export 5-Hydroxy-Sulfapyridine, periplasmatic
   5-Hydroxy-Sulfapyridine [cytosol] → 5-Hydroxy-Sulfapyridine [periplasm]

125. 5-Hydroxy-Sulfapyridine diffusion extracellular to periplasm
   5-Hydroxy-Sulfapyridine [extracellular space] ⇌ 5-Hydroxy-Sulfapyridine [periplasm]

126. 6-beta-OH-gliclazide-glucuronide diffusion extracellular to periplasm
   6-beta-OH-gliclazide-glucuronide [extracellular space] ⇌ 6-beta-OH-gliclazide-glucuronide [periplasm]

127. Glucuronate transport in via proton symport 6-beta-OH-gliclazide-glucuronide, periplasmatic
   6-beta-OH-gliclazide-glucuronide [periplasm] + H+ [periplasm] → 6-beta-OH-gliclazide-glucuronide [cytosol] + H+ [cytosol]

128. beta-glucuronidase reaction product export 6-beta-OH-gliclazide, periplasmatic
   6-beta-OH-gliclazide [cytosol] → 6-beta-OH-gliclazide [periplasm]

129. 6-beta-OH-gliclazide diffusion extracellular to periplasm
   6-beta-OH-gliclazide [extracellular space] ⇌ 6-beta-OH-gliclazide [periplasm]

130. 6-hydroxy-fluvastatin-glucuronide diffusion extracellular to periplasm
   6-hydroxy-fluvastatin-glucuronide [extracellular space] ⇌ 6-hydroxy-fluvastatin-glucuronide [periplasm]

131. Glucuronate transport in via proton symport 6-hydroxy-fluvastatin-glucuronide, periplasmatic
   6-hydroxy-fluvastatin-glucuronide [periplasm] + H+ [periplasm] → 6-hydroxy-fluvastatin-glucuronide [cytosol] + H+ [cytosol]

132. beta-glucuronidase reaction product export 6-hydroxy-fluvastatin, periplasmatic
   6-hydroxy-fluvastatin [cytosol] → 6-hydroxy-fluvastatin [periplasm]

133. 6-hydroxy-fluvastatin diffusion extracellular to periplasm
   6-hydroxy-fluvastatin [extracellular space] ⇌ 6-hydroxy-fluvastatin [periplasm]

134. 7-Aminoclonazepam diffusion extracellular to periplasm
   7-Aminoclonazepam [extracellular space] ⇌ 7-Aminoclonazepam [periplasm]

135. 7-beta-OH-gliclazide-glucuronide diffusion extracellular to periplasm
   7-beta-OH-gliclazide-glucuronide [extracellular space] ⇌ 7-beta-OH-gliclazide-glucuronide [periplasm]

136. Glucuronate transport in via proton symport (in),7-beta-OH-gliclazide-glucuronide, periplasmatic
   7-beta-OH-gliclazide-glucuronide [periplasm] + H+ [periplasm] → 7-beta-OH-gliclazide-glucuronide [cytosol] + H+ [cytosol]

137. beta-glucuronidase reaction product export,7-beta-OH-gliclazide, periplasmatic
   7-beta-OH-gliclazide [cytosol] → 7-beta-OH-gliclazide [periplasm]

138. 7-beta-OH-gliclazide diffusion extracellular to periplasm
   7-beta-OH-gliclazide [extracellular space] ⇌ 7-beta-OH-gliclazide [periplasm]

139. 7-Dehydrochenodeoxycholate diffusion extracellular to periplasm
   7-Dehydrochenodeoxycholate [extracellular space] ⇌ 7-Dehydrochenodeoxycholate [periplasm]

140. 3alpha,12alpha-Dihydroxy-7-oxo-5beta-cholanate diffusion extracellular to periplasm
   3alpha,12alpha-Dihydroxy-7-oxo-5beta-cholanate [extracellular space] ⇌ 3alpha,12alpha-Dihydroxy-7-oxo-5beta-cholanate [periplasm]

141. Bile acid transport, 7-Dehydrocholate, periplasmatic
   3alpha,12alpha-Dihydroxy-7-oxo-5beta-cholanate [periplasm] + H+ [periplasm] ⇌ 3alpha,12alpha-Dihydroxy-7-oxo-5beta-cholanate [cytosol] + H+ [cytosol]

142. 7-hydroxy-Efavirenz Glucuronide diffusion extracellular to periplasm
   7-hydroxy-Efavirenz Glucuronide [extracellular space] ⇌ 7-hydroxy-Efavirenz Glucuronide [periplasm]

143. Glucuronate transport in via proton symport 7-hydroxy-Efavirenz Glucuronide, periplasmatic
   7-hydroxy-Efavirenz Glucuronide [periplasm] + H+ [periplasm] → 7-hydroxy-Efavirenz Glucuronide [cytosol] + H+ [cytosol]

144. beta-glucuronidase reaction product export 7-hydroxy-Efavirenz, periplasmatic
   7-hydroxy-Efavirenz [cytosol] → 7-hydroxy-Efavirenz [periplasm]

145. 7-hydroxy-Efavirenz diffusion extracellular to periplasm
   7-hydroxy-Efavirenz [extracellular space] ⇌ 7-hydroxy-Efavirenz [periplasm]

146. 8,14-Dihydroxyefavirenz Glucuronide diffusion extracellular to periplasm
   8,14-Dihydroxyefavirenz Glucuronide [extracellular space] ⇌ 8,14-Dihydroxyefavirenz Glucuronide [periplasm]

147. Glucuronate transport in via proton symport 8 14-Dihydroxyefavirenz Glucuronide, periplasmatic
   8,14-Dihydroxyefavirenz Glucuronide [periplasm] + H+ [periplasm] → 8,14-Dihydroxyefavirenz Glucuronide [cytosol] + H+ [cytosol]

148. beta-glucuronidase reaction product export 8 14-Dihydroxyefavirenz, periplasmatic
   8,14-Dihydroxyefavirenz [cytosol] → 8,14-Dihydroxyefavirenz [periplasm]

149. 8,14-Dihydroxyefavirenz diffusion extracellular to periplasm
   8,14-Dihydroxyefavirenz [extracellular space] ⇌ 8,14-Dihydroxyefavirenz [periplasm]

150. 8-hydroxy-Efavirenz Glucuronide diffusion extracellular to periplasm
   8-hydroxy-Efavirenz Glucuronide [extracellular space] ⇌ 8-hydroxy-Efavirenz Glucuronide [periplasm]

151. Glucuronate transport in via proton symport 8-hydroxy-Efavirenz Glucuronide, periplasmatic
   8-hydroxy-Efavirenz Glucuronide [periplasm] + H+ [periplasm] → 8-hydroxy-Efavirenz Glucuronide [cytosol] + H+ [cytosol]

152. beta-glucuronidase reaction product export 8-hydroxy-Efavirenz, periplasmatic
   8-hydroxy-Efavirenz [cytosol] → 8-hydroxy-Efavirenz [periplasm]

153. 8-hydroxy-Efavirenz diffusion extracellular to periplasm
   8-hydroxy-Efavirenz [extracellular space] ⇌ 8-hydroxy-Efavirenz [periplasm]

154. N-Acetyl-5-Aminosalicylic Acid permease, periplasmatic
   N-Acetyl-5-Aminosalicylic Acid [cytosol] ⇌ N-Acetyl-5-Aminosalicylic Acid [periplasm]

155. N-Acetyl-5-Aminosalicylic Acid diffusion extracellular to periplasm
   N-Acetyl-5-Aminosalicylic Acid [extracellular space] ⇌ N-Acetyl-5-Aminosalicylic Acid [periplasm]

156. acetoacetate diffusion extracellular to periplasm
   Acetoacetate [extracellular space] ⇌ Acetoacetate [periplasm]

157. Acetoacetate Transport via Proton Symport, periplasmatic
   Acetoacetate [periplasm] + H+ [periplasm] ⇌ Acetoacetate [cytosol] + H+ [cytosol]

158. acetaldehyde diffusion extracellular to periplasm
   Acetaldehyde [extracellular space] ⇌ Acetaldehyde [periplasm]

159. Acetaldehyde Reversible Transport, periplasmatic
   Acetaldehyde [periplasm] ⇌ Acetaldehyde [cytosol]

160. N-acetyl-D-glucosamine diffusion extracellular to periplasm
   N-acetyl-D-glucosamine [extracellular space] ⇌ N-acetyl-D-glucosamine [periplasm]

161. N-Acetyl-D-glucosamine transport via PEP:Pyr PTS, periplasmatic
   N-acetyl-D-glucosamine [periplasm] + Phosphoenolpyruvate [cytosol] → N-acetyl-D-glucosamine 6-phosphate(2-) [cytosol] + Pyruvate [cytosol]

162. N-Acetylisoniazid permease, periplasmatic
   N-Acetylisoniazid [cytosol] ⇌ N-Acetylisoniazid [periplasm]

163. N-Acetylisoniazid diffusion extracellular to periplasm
   N-Acetylisoniazid [extracellular space] ⇌ N-Acetylisoniazid [periplasm]

164. Acetaminophen glucuronide diffusion extracellular to periplasm
   Acetaminophen glucuronide [extracellular space] ⇌ Acetaminophen glucuronide [periplasm]

165. Glucuronate transport in via proton symport Acetaminophen glucuronide, periplasmatic
   Acetaminophen glucuronide [periplasm] + H+ [periplasm] → Acetaminophen glucuronide [cytosol] + H+ [cytosol]

166. Acetaminophen Glucuronide diffusion extracellular to periplasm
   Acetaminophen Glucuronide [extracellular space] ⇌ Acetaminophen Glucuronide [periplasm]

167. Glucuronate transport in via proton symport Acetaminophen Glucuronide, periplasmatic
   Acetaminophen Glucuronide [periplasm] + H+ [periplasm] → Acetaminophen Glucuronide [cytosol] + H+ [cytosol]

168. beta-glucuronidase reaction product export Acetaminophen, periplasmatic
   acetaminophen/ paracetamol [cytosol] → acetaminophen/ paracetamol [periplasm]

169. acetaminophen/ paracetamol diffusion extracellular to periplasm
   acetaminophen/ paracetamol [extracellular space] ⇌ acetaminophen/ paracetamol [periplasm]

170. Acetyl 4-Aminobenzoylglycine Glucuronide diffusion extracellular to periplasm
   Acetyl 4-Aminobenzoylglycine Glucuronide [extracellular space] ⇌ Acetyl 4-Aminobenzoylglycine Glucuronide [periplasm]

171. Glucuronate transport in via proton symport Acetyl 4-Aminobenzoylglycine Glucuronide, periplasmatic
   Acetyl 4-Aminobenzoylglycine Glucuronide [periplasm] + H+ [periplasm] → Acetyl 4-Aminobenzoylglycine Glucuronide [cytosol] + H+ [cytosol]

172. beta-glucuronidase reaction product export Acetyl 4-Aminobenzoylglycine, periplasmatic
   Acetyl 4-Aminobenzoylglycine [cytosol] → Acetyl 4-Aminobenzoylglycine [periplasm]

173. Acetyl 4-Aminobenzoylglycine diffusion extracellular to periplasm
   Acetyl 4-Aminobenzoylglycine [extracellular space] ⇌ Acetyl 4-Aminobenzoylglycine [periplasm]

174. acetate diffusion extracellular to periplasm
   Acetate [extracellular space] ⇌ Acetate [periplasm]

175. acetate transporter, periplasmatic
   Acetate [periplasm] ⇌ Acetate [cytosol]

176. Adenosine diffusion extracellular to periplasm
   Adenosine [extracellular space] ⇌ Adenosine [periplasm]

177. Adenosine Transport Cnt3, periplasmatic
   Adenosine [periplasm] + H+ [periplasm] ⇌ Adenosine [cytosol] + H+ [cytosol]

178. Adenosylcobalamin diffusion extracellular to periplasm
   Adenosylcobalamin [extracellular space] ⇌ Adenosylcobalamin [periplasm]

179. Adenosylcobalamin transport via ABC system, periplasmatic
   Adenosylcobalamin [periplasm] + ATP [cytosol] + H2O [cytosol] → Adenosylcobalamin [cytosol] + ADP [cytosol] + H+ [cytosol] + phosphate [cytosol]

180. Release of B12 by SIMPle Diffusion, periplasmatic
   Adenosylcobalamin [cytosol] → Adenosylcobalamin [periplasm]

181. 2-Oxoglutarate diffusion extracellular to periplasm
   2-Oxoglutarate [extracellular space] ⇌ 2-Oxoglutarate [periplasm]

182. 2-oxoglutarate reversible transport via symport, periplasmatic
   2-Oxoglutarate [periplasm] + H+ [periplasm] ⇌ 2-Oxoglutarate [cytosol] + H+ [cytosol]

183. L-alanyl-L-aspartate diffusion extracellular to periplasm
   L-alanyl-L-aspartate [extracellular space] ⇌ L-alanyl-L-aspartate [periplasm]

184. L-alanyl-L-aspartate transport via ABC system, periplasmatic
   L-alanyl-L-aspartate [periplasm] + ATP [cytosol] + H2O [cytosol] → ADP [cytosol] + L-alanyl-L-aspartate [cytosol] + H+ [cytosol] + phosphate [cytosol]

185. L-alanyl-L-glutamine diffusion extracellular to periplasm
   L-alanyl-L-glutamine [extracellular space] ⇌ L-alanyl-L-glutamine [periplasm]

186. L-alanyl-L-glutamine transport via ABC system, periplasmatic
   L-alanyl-L-glutamine [periplasm] + ATP [cytosol] + H2O [cytosol] → ADP [cytosol] + L-alanyl-L-glutamine [cytosol] + H+ [cytosol] + phosphate [cytosol]

187. L-alanyl-L-glutamate diffusion extracellular to periplasm
   L-alanyl-L-glutamate [extracellular space] ⇌ L-alanyl-L-glutamate [periplasm]

188. L-alanyl-L-glutamate transport via ABC system, periplasmatic
   L-alanyl-L-glutamate [periplasm] + ATP [cytosol] + H2O [cytosol] → ADP [cytosol] + L-alanyl-L-glutamate [cytosol] + H+ [cytosol] + phosphate [cytosol]

189. L-alanylglycine diffusion extracellular to periplasm
   L-alanylglycine [extracellular space] ⇌ L-alanylglycine [periplasm]

190. L-alanylglycine transport via ABC system, periplasmatic
   L-alanylglycine [periplasm] + ATP [cytosol] + H2O [cytosol] → ADP [cytosol] + L-alanylglycine [cytosol] + H+ [cytosol] + phosphate [cytosol]

191. L-alanyl-L-histidine diffusion extracellular to periplasm
   L-alanyl-L-histidine [extracellular space] ⇌ L-alanyl-L-histidine [periplasm]

192. L-alanyl-L-histidine transport via ABC system, periplasmatic
   L-alanyl-L-histidine [periplasm] + ATP [cytosol] + H2O [cytosol] → ADP [cytosol] + L-alanyl-L-histidine [cytosol] + H+ [cytosol] + phosphate [cytosol]

193. L-alanyl-L-leucine diffusion extracellular to periplasm
   L-alanyl-L-leucine [extracellular space] ⇌ L-alanyl-L-leucine [periplasm]

194. L-alanyl-L-leucine transport via ABC system, periplasmatic
   L-alanyl-L-leucine [periplasm] + ATP [cytosol] + H2O [cytosol] → ADP [cytosol] + L-alanyl-L-leucine [cytosol] + H+ [cytosol] + phosphate [cytosol]

195. L-alanyl-L-threonine diffusion extracellular to periplasm
   L-alanyl-L-threonine [extracellular space] ⇌ L-alanyl-L-threonine [periplasm]

196. L-alanyl-L-threonine transport via ABC system, periplasmatic
   L-alanyl-L-threonine [periplasm] + ATP [cytosol] + H2O [cytosol] → ADP [cytosol] + L-alanyl-L-threonine [cytosol] + H+ [cytosol] + phosphate [cytosol]

197. D-alanine diffusion extracellular to periplasm
   D-alanine [extracellular space] ⇌ D-alanine [periplasm]

198. D-Alanine Transport via Proton Symport, periplasmatic
   D-alanine [periplasm] + H+ [periplasm] ⇌ D-alanine [cytosol] + H+ [cytosol]

199. L-alanine diffusion extracellular to periplasm
   L-alanine [extracellular space] ⇌ L-alanine [periplasm]

200. Transport of Alanine via Pat4, periplasmatic
   L-alanine [periplasm] ⇌ L-alanine [cytosol]

201. L-alanine transport in via proton symport, periplasmatic
   L-alanine [periplasm] + H+ [periplasm] → L-alanine [cytosol] + H+ [cytosol]

202. Allantoin diffusion extracellular to periplasm
   Allantoin [extracellular space] ⇌ Allantoin [periplasm]

203. Allatoin transport in via proton symport, periplasmatic
   Allantoin [periplasm] + H+ [periplasm] ⇌ Allantoin [cytosol] + H+ [cytosol]

204. 4-Hydroxyalprazolam Glucuronide diffusion extracellular to periplasm
   4-Hydroxyalprazolam Glucuronide [extracellular space] ⇌ 4-Hydroxyalprazolam Glucuronide [periplasm]

205. Glucuronate transport in via proton symport 4-Hydroxyalprazolam Glucuronide, periplasmatic
   4-Hydroxyalprazolam Glucuronide [periplasm] + H+ [periplasm] → 4-Hydroxyalprazolam Glucuronide [cytosol] + H+ [cytosol]

206. beta-glucuronidase reaction product export 4-Hydroxyalprazolam, periplasmatic
   4-Hydroxyalprazolam [cytosol] → 4-Hydroxyalprazolam [periplasm]

207. 4-Hydroxyalprazolam diffusion extracellular to periplasm
   4-Hydroxyalprazolam [extracellular space] ⇌ 4-Hydroxyalprazolam [periplasm]

208. Alpha-Hydroxyalprazolam Glucuronide diffusion extracellular to periplasm
   Alpha-Hydroxyalprazolam Glucuronide [extracellular space] ⇌ Alpha-Hydroxyalprazolam Glucuronide [periplasm]

209. Glucuronate transport in via proton symport Alpha-Hydroxyalprazolam Glucuronide, periplasmatic
   Alpha-Hydroxyalprazolam Glucuronide [periplasm] + H+ [periplasm] → Alpha-Hydroxyalprazolam Glucuronide [cytosol] + H+ [cytosol]

210. beta-glucuronidase reaction product export Alpha-Hydroxyalprazolam, periplasmatic
   Alpha-Hydroxyalprazolam [cytosol] → Alpha-Hydroxyalprazolam [periplasm]

211. Alpha-Hydroxyalprazolam diffusion extracellular to periplasm
   Alpha-Hydroxyalprazolam [extracellular space] ⇌ Alpha-Hydroxyalprazolam [periplasm]

212. Desmethylalfentanil Glucuronide (AM14 Glucuronide) diffusion extracellular to periplasm
   Desmethylalfentanil Glucuronide (AM14 Glucuronide) [extracellular space] ⇌ Desmethylalfentanil Glucuronide (AM14 Glucuronide) [periplasm]

213. Glucuronate transport in via proton symport Desmethylalfentanil Glucuronide (AM14 Glucuronide), periplasmatic
   Desmethylalfentanil Glucuronide (AM14 Glucuronide) [periplasm] + H+ [periplasm] → Desmethylalfentanil Glucuronide (AM14 Glucuronide) [cytosol] + H+ [cytosol]

Subsystem: Transport, periplasmatic